One subsystem of Lactobacillus plantarum strain NAB1 (Tjmoutinho/Lactobacillus), a genome-scale metabolic model of Lactiplantibacillus plantarum: 7 reactions and 5 genes.
The model file names no subsystems; reactions are grouped by the subsystem or pathway that their identifiers have in BiGG, VMH, KEGG or MetaCyc, so a group may be only a fragment of its pathway.

1. UDP-N-acetylmuramoyl-L-alanyl-D-glutamate:L-lysine gamma-ligase (ADP-forming), EC 6.3.2.7
   ATP + L-Lysine + UDP-N-acetylmuramoyl-L-alanyl-D-glutamate <-> ADP + Phosphate + H+ + UDP-N-acetylmuramoyl-L-alanyl-D-glutamyl-L-lysine  (cytosol)
   Genes: 1590_._226_._peg_._1507

2. Undecaprenyl-diphosphate phosphohydrolase, EC 3.6.1.27
   H2O + Bactoprenyl diphosphate -> Phosphate + 2 H+ + Undecaprenylphosphate  (cytosol)
   Genes: 1590_._226_._peg_._3247

3. UDPMurAc(oyl-L-Ala-D-gamma-Glu-L-Lys-D-Ala-D-Ala):undecaprenyl-phosphate phospho-N-acetylmuramoyl-pentapeptide-transferase, EC 2.7.8.13
   Undecaprenylphosphate + UDPMurAc(oyl-L-Ala-D-gamma-Glu-L-Lys-D-Ala-D-Ala) <-> UMP + MurAc(oyl-L-Ala-D-gamma-Glu-L-Lys-D-Ala-D-Ala)-diphospho- undecaprenol  (cytosol)
   Genes: 1590_._226_._peg_._1298

4. UDP-N-acetylmuramoyl-L-alanyl-gamma-D-glutamyl-meso-2,6-diaminopimeloyl-D-alanyl-D-alanine:undecaprenyl-phosphate phospho-N-acetylmuramoyl-pentapeptide-transferase, EC 2.7.8.13
   Undecaprenylphosphate + UDP-N-acetylmuramoyl-L-alanyl-D-glutamyl-6-carboxy-L-lysyl-D-alanyl- D-alanine <-> UMP + Undecaprenyl-diphospho-N-acetylmuramoyl-L-alanyl-D-glutamyl-meso-2-6-diaminopimeloyl-D-alanyl-D-alanine  (cytosol)
   Genes: 1590_._226_._peg_._1298

5. UDP-N-acetyl-D-glucosamine:undecaprenyl-diphospho-N-acetylmuramoyl-L-alanyl-gamma-D-glutamyl-meso-2,6-diaminopimeloyl-D-alanyl-D-alanine 4-beta-N-acetylglucosaminlytransferase, EC 2.4.1.227
   UDP-N-acetylglucosamine + Undecaprenyl-diphospho-N-acetylmuramoyl-L-alanyl-D-glutamyl-meso-2-6-diaminopimeloyl-D-alanyl-D-alanine <-> UDP + Undecaprenyl-diphospho-N-acetylmuramoyl--N-acetylglucosamine-L-ala-D-glu-meso-2-6-diaminopimeloyl-D-ala-D-ala  (cytosol)
   Genes: 1590_._226_._peg_._1300

6. UDP-N-acetyl-D-glucosamine:N-acetyl-alpha-D-muramyl(oyl-L-Ala-gamma-D-Glu-L-Lys-D-Ala-D-Ala)-diphosphoundecaprenol 4-beta-N-acetylglucosaminlytransferase, EC 2.4.1.227
   UDP-N-acetylglucosamine + MurAc(oyl-L-Ala-D-gamma-Glu-L-Lys-D-Ala-D-Ala)-diphospho- undecaprenol <-> UDP + Undecaprenyl-diphospho-N-acetylmuramoyl-(N-acetylglucosamine)-L-alanyl-gamma-D-glutamyl-L-lysyl-D-alanyl-D-alanine  (cytosol)
   Genes: 1590_._226_._peg_._1300

7. Undecaprenyl-diphospho-N-acetylmuramoyl-(N-acetylglucosamine)-L-alanyl-gamma-D-glutamyl-L-lysyl-D-alanyl-D-alanine:ammonia ligase (ADP-forming), EC 6.3.5.-
   ATP + NH3 + Undecaprenyl-diphospho-N-acetylmuramoyl-(N-acetylglucosamine)-L-alanyl-gamma-D-glutamyl-L-lysyl-D-alanyl-D-alanine -> ADP + Phosphate + H+ + Undecaprenyl-diphospho-N-acetylmuramoyl-(N-acetylglucosamine)-L-alanyl-D-isoglutaminyl-L-lysyl-D-alanyl-D-alanine  (cytosol)
   Genes: 1590_._226_._peg_._1518

Subsystem: Peptidoglycan biosynthesis